MEintmetabat2297Balanced (celawson87/reverseEcology): Anaerobic benzoate metabolism|Isoleucine degradation|Acetyl-CoA fermentation to Butyrate|Polyhydroxybutyrate metabolism|Fatty acid degradation regulons|Butanol Biosynthesis|Carbonate Biomineralization|n-Phenylalkanoic acid degradation|Valine degradation
Organism: an organism or community that the file does not name
9 reactions and 2 genes.

- H2O + Methacrylyl-CoA ⇌ (S)-3-Hydroxyisobutyryl-CoA in the cytoplasm. (S)-3-Hydroxyisobutyryl-CoA hydro-lyase (EC 4.2.1.17), encoded by kb|g.236106.CDS.575 or kb|g.236106.CDS.263.
- (S)-3-Hydroxytetradecanoyl-CoA ⇌ H2O + (2E)-Tetradecenoyl-CoA in the cytoplasm. (S)-3-Hydroxytetradecanoyl-CoA hydro-lyase (EC 4.2.1.17, 4.2.1.74), encoded by kb|g.236106.CDS.575 or kb|g.236106.CDS.263.
- (S)-Hydroxydecanoyl-CoA ⇌ H2O + (2E)-Decenoyl-CoA in the cytoplasm. (S)-Hydroxydecanoyl-CoA hydro-lyase (EC 4.2.1.17, 4.2.1.74), encoded by kb|g.236106.CDS.575 or kb|g.236106.CDS.263.
- (S)-3-Hydroxydodecanoyl-CoA ⇌ H2O + (2E)-Dodecenoyl-CoA in the cytoplasm. (S)-3-Hydroxydodecanoyl-CoA hydro-lyase (EC 4.2.1.17, 4.2.1.74), encoded by kb|g.236106.CDS.575 or kb|g.236106.CDS.263.
- (S)-3-Hydroxybutyryl-CoA ⇌ Crotonyl-CoA + H2O in the cytoplasm. (S)-3-Hydroxybutanoyl-CoA hydro-lyase (EC 4.2.1.17), encoded by kb|g.236106.CDS.575 or kb|g.236106.CDS.263.
- (S)-Hydroxyhexanoyl-CoA ⇌ H2O + (2E)-Hexenoyl-CoA in the cytoplasm. (S)-Hydroxyhexanoyl-CoA hydro-lyase (EC 4.2.1.17, 4.2.1.74), encoded by kb|g.236106.CDS.575 or kb|g.236106.CDS.263.
- 2-methyl-3-hydroxy-butyryl-CoA ⇌ H2O + Tiglyl-CoA in the cytoplasm. (2S,3S)-3-Hydroxy-2-methylbutanoyl-CoA hydro-liase (EC 4.2.1.17), encoded by kb|g.236106.CDS.575 or kb|g.236106.CDS.263.
- (S)-3-Hydroxyhexadecanoyl-CoA ⇌ H2O + (2E)-Hexadecenoyl-CoA in the cytoplasm. (S)-3-Hydroxyhexadecanoyl-CoA hydro-lyase (EC 4.2.1.17, 4.2.1.74), encoded by kb|g.236106.CDS.575 or kb|g.236106.CDS.263.
- (S)-Hydroxyoctanoyl-CoA ⇌ H2O + (2E)-Octenoyl-CoA in the cytoplasm. (S)-Hydroxyoctanoyl-CoA hydro-lyase (EC 4.2.1.17, 4.2.1.74), encoded by kb|g.236106.CDS.575 or kb|g.236106.CDS.263.